One subsystem of combine_halo_meta100_iML1515_gap_fill_with_core_biomass_without_missing_genes (Halo-GEM), a genome-scale metabolic model of an organism that the file does not name: 10 reactions and 10 genes.

- L-methionine-(S)-S-oxide + Red-Thioredoxin → L-methionine + Ox-Thioredoxin + H2O in the cytosol. L-methionine-R-sulfoxide reductase (EC 1.8.4.11, 1.8.4.13, 1.8.4.14), encoded by g3222 and g3879. KEGG R02025, R07606; MetaNetX MNXR101484.
- ATP + L-methionine + H2O → diphosphate + phosphate + S-Adenosyl-L-methionine in the cytosol. Methionine adenosyltransferase (EC 2.5.1.6), encoded by g1983. Rhea 21080, 21081; KEGG R00177; MetaNetX MNXR101407.
- S-adenosyl-L-homocysteine + H2O → adenine + S-ribosyl-L-homocysteine in the cytosol. S-adenosylhomocysteine nucleosidase (EC 3.2.2.9), encoded by g3916. Rhea 17805, 17806; KEGG R00194; MetaNetX MNXR95625.
- S-ribosyl-L-homocysteine → autoinducer 2 + L-homocysteine in the cytosol. S-ribosylhomocysteine cleavage enzyme (EC 4.4.1.21), encoded by g1036. Rhea 17753, 17754; KEGG R01291; MetaNetX MNXR104026.
- ATP + autoinducer 2 → ADP + H+ + (4S)-4-hydroxy-5-phosphonooxypentane-2,3-dione in the cytosol. Autoinducer-2 kinase, encoded by g0173.
- (4S)-4-hydroxy-5-phosphonooxypentane-2,3-dione → 3-hydroxy-5-phosphonooxypentane-2,4-dione in the cytosol. Phospho-AI-2 isomerase, no gene assigned.
- coenzyme A + 3-hydroxy-5-phosphonooxypentane-2,4-dione → acetyl-CoA + glycerone phosphate in the cytosol. 3-hydroxy-2,4-pentadione 5-phosphate thiolase, no gene assigned.
- 5-Methyltetrahydrofolate + L-homocysteine → L-methionine + H+ + Tetrahydrofolate in the cytosol. Methionine synthase (EC 2.1.1.13), encoded by g3853 or g1203. Rhea 11172, 11173; KEGG R00946; MetaNetX MNXR101481.
- L-cysteine + O-succinyl-L-homoserine → L-cystathionine + H+ + succinate in the cytosol. O-succinylhomoserine lyase (L-cysteine) (EC 2.5.1.48), encoded by g3643. Rhea 20397, 20398; KEGG R03260; MetaNetX MNXR104380.
- L-cystathionine + H2O → ammonium + L-homocysteine + pyruvate in the cytosol. Cystathionine b-lyase (EC 4.4.1.8), encoded by g2339. Rhea 13965, 13966; KEGG R01286; MetaNetX MNXR96469.

Genes: g3222, g3879, g1036, g1983, g3916, g2339, g3643, g3853, g1203, g0173

Subsystem: Methionine Metabolism